102611.3 (emmamglass/Bacterial_Pathogens_GENRE_Database): Glycerolipid metabolism
Organism: Helicobacter pylori J166
5 reactions and 7 genes.
The model file names no subsystems; reactions are grouped by the subsystem or pathway that their identifiers have in BiGG, VMH, KEGG or MetaCyc, so a group may be only a fragment of its pathway.
Identifiers like mhw:ACT01_07725 are KEGG genes, often of other species, which seem to stand in for this genome's matching genes.

1. Phosphatidylglycerol:Membrane-Derived-Oligosaccharide-D-Glucose Glycerophosphotransferase (rxn06850_c), EC 2.7.8.20
   Diglucosyl-diacylglycerol + Phosphatidylglycerol <-> Glycerophosphoglycoglycerolipid + 1,2-Diacyl-sn-glycerol  (cytosol)
   Genes: mhw:ACT01_07725

2. UDPglucose:1,2-diacylglycerol 3-D-glucosyltransferase (rxn06219_c), EC 2.4.1.157, 2.4.1.336
   UDP-glucose + 1,2-Diacyl-sn-glycerol <-> Glcbeta1->3acyl2Gro + UDP  (cytosol)
   Genes: ocy:OSSY52_22400

3. ATP:1,2-diacylglycerol 3-phosphotransferase (rxn06139_c), EC 2.7.1.107
   ATP + 1,2-Diacyl-sn-glycerol <-> ADP + H+ + 1,2-diacyl-sn-glycerol 3-phosphate  (cytosol)
   Genes: hpb:HELPY_0669 or apr:Apre_0330

4. Acyl-Coa:1-Acyl-Sn-Glycerol-3-Phosphate 2-O-Acyltransferase (rxn06140_c), EC 2.3.1.51
   CoA + 2 H+ + 1,2-diacyl-sn-glycerol 3-phosphate <-> 1-Acyl-sn-glycerol 3-phosphate + Acyl-CoA  (cytosol)
   Genes: hpm:HPSJM_06755

5. acyl-CoA:sn-glycerol-3-phosphate 1-O-acyltransferase (rxn05901_c), EC 2.3.1.15
   Glycerol-3-phosphate + Acyl-CoA + H+ <-> 1-Acyl-sn-glycerol 3-phosphate + CoA  (cytosol)
   Genes: hpp:HPP12_1487 or hpl:HPB8_1366